starch degradation in an organism or community that the file does not name
Subsystem of Model Exported from COBRA Toolbox (emilpaulitz/PCM), a genome-scale metabolic model of an organism or community that the file does not name. It holds 16 reactions and 9 genes.

1. disproportionating enzyme, EC 2.4.1.25
   0.0258515 prot_G01360 + 2 Starch, X+3 glucose units -> Glucose + Starch, X+5 glucose units  (chloroplast)
   Genes: ATZin9_5G62950
   KEGG R06069

2. amylase, EC 3.2.1.1, 3.2.1.2
   H2O, water + 0.0181851 prot_G00029 + 0.0121664 prot_P25853 + Starch, X+5 glucose units -> Maltose + Starch, X+3 glucose units  (chloroplast)
   Genes: At4g15210 and ATZin9_1G61990
   KEGG R06159

3. disproportionating enzyme, EC 2.4.1.25
   Maltose + 11.5338 prot_G01360 + Starch, X+1 glucose units -> Glucose + Starch, X+2 glucose units  (chloroplast)
   Genes: ATZin9_5G62950
   KEGG R06069

4. disproportionating enzyme, EC 2.4.1.25
   Maltose + 11.5338 prot_G01360 + Starch, X+2 glucose units -> Glucose + Starch, X+3 glucose units  (chloroplast)
   Genes: ATZin9_5G62950
   KEGG R06069

5. amylase, EC 3.2.1.1, 3.2.1.2
   H2O, water + 0.0181851 prot_G00029 + 0.0121664 prot_P25853 + Starch, X+3 glucose units -> Maltose + Starch, X+1 glucose units  (chloroplast)
   Genes: At4g15210 and ATZin9_1G61990
   KEGG R06159

6. amylase, EC 3.2.1.1, 3.2.1.2
   H2O, water + 0.0181851 prot_G00029 + 0.0133145 prot_O23553 + Starch, X+3 glucose units -> Maltose + Starch, X+1 glucose units  (chloroplast)
   Genes: At4g17090 and ATZin9_1G61990
   KEGG R06159

7. amylase, EC 3.2.1.1, 3.2.1.2
   H2O, water + 0.0181851 prot_G00029 + 0.0126478 prot_Q8VYW2 + Starch, X+3 glucose units -> Maltose + Starch, X+1 glucose units  (chloroplast)
   Genes: At5g18670 and ATZin9_1G61990
   KEGG R06159

8. amylase, EC 3.2.1.1, 3.2.1.2
   H2O, water + 0.0181851 prot_G00029 + 0.0121682 prot_G00556 + Starch, X+3 glucose units -> Maltose + Starch, X+1 glucose units  (chloroplast)
   Genes: ATZin9_1G61990 and ATZin9_2G32580
   KEGG R06159

9. amylase, EC 3.2.1.1, 3.2.1.2
   H2O, water + 0.0181851 prot_G00029 + 0.0115803 prot_G00670 + Starch, X+3 glucose units -> Maltose + Starch, X+1 glucose units  (chloroplast)
   Genes: ATZin9_1G61990 and ATZin9_3G33040
   KEGG R06159

10. amylase, EC 3.2.1.1, 3.2.1.2
   H2O, water + 0.0181851 prot_G00029 + 0.0112177 prot_G01068 + Starch, X+3 glucose units -> Maltose + Starch, X+1 glucose units  (chloroplast)
   Genes: ATZin9_1G61990 and ATZin9_4G11300
   KEGG R06159

11. (starch) phosphorylase, EC 3.2.1.1, 2.4.1.1
   Orthophosphate + 0.272883 prot_G00029 + 0.309883 prot_Q9SD76 + Starch, X+2 glucose units -> Glucose 1-phosphate + Starch, X+1 glucose units  (chloroplast)
   Genes: At3g46970 and ATZin9_1G61990

12. amylase, EC 3.2.1.1, 3.2.1.2
   H2O, water + 0.0181851 prot_G00029 + 0.0133145 prot_O23553 + Starch, X+5 glucose units -> Maltose + Starch, X+3 glucose units  (chloroplast)
   Genes: At4g17090 and ATZin9_1G61990
   KEGG R06159

13. amylase, EC 3.2.1.1, 3.2.1.2
   H2O, water + 0.0181851 prot_G00029 + 0.0126478 prot_Q8VYW2 + Starch, X+5 glucose units -> Maltose + Starch, X+3 glucose units  (chloroplast)
   Genes: At5g18670 and ATZin9_1G61990
   KEGG R06159

14. amylase, EC 3.2.1.1, 3.2.1.2
   H2O, water + 0.0181851 prot_G00029 + 0.0121682 prot_G00556 + Starch, X+5 glucose units -> Maltose + Starch, X+3 glucose units  (chloroplast)
   Genes: ATZin9_1G61990 and ATZin9_2G32580
   KEGG R06159

15. amylase, EC 3.2.1.1, 3.2.1.2
   H2O, water + 0.0181851 prot_G00029 + 0.0115803 prot_G00670 + Starch, X+5 glucose units -> Maltose + Starch, X+3 glucose units  (chloroplast)
   Genes: ATZin9_1G61990 and ATZin9_3G33040
   KEGG R06159

16. amylase, EC 3.2.1.1, 3.2.1.2
   H2O, water + 0.0181851 prot_G00029 + 0.0112177 prot_G01068 + Starch, X+5 glucose units -> Maltose + Starch, X+3 glucose units  (chloroplast)
   Genes: ATZin9_1G61990 and ATZin9_4G11300
   KEGG R06159

Genes: ATZin9_5G62950, At3g46970, ATZin9_1G61990, At4g15210, At4g17090, At5g18670, ATZin9_2G32580, ATZin9_3G33040, ATZin9_4G11300